Cardiolipin Biosynthesis CL(18:1(9Z)/22:5(4Z,7Z,10Z,13Z,16Z)/18:0/22:5(7Z,10Z,13Z,16Z,19Z)) (SMP0654914)

Organism: Rattus norvegicus
Category: Metabolite Pathway / Metabolic

Description
Cardiolipin (CL) is an important component of the inner mitochondrial membrane where it constitutes about 20% of the total lipid composition. It is essential for the optimal function of numerous enzymes that are involved in mitochondrial energy metabolism (Wikipedia). Cardiolipin biosynthesis occurs mainly in the mitochondria, but there also exists an alternative synthesis route for CDP-diacylglycerol that takes place in the endoplasmic reticulum. This second route may supplement this pathway. All membrane-localized enzymes are coloured dark green in the image. First, dihydroxyacetone phosphate (or glycerone phosphate) from glycolysis is used by the cytosolic enzyme glycerol-3-phosphate dehydrogenase [NAD(+)] to synthesize sn-glycerol 3-phosphate. Second, the mitochondrial outer membrane enzyme glycerol-3-phosphate acyltransferase esterifies an acyl-group to the sn-1 position of sn-glycerol 3-phosphate to form 1-acyl-sn-glycerol 3-phosphate (lysophosphatidic acid or LPA). Third, the enzyme 1-acyl-sn-glycerol-3-phosphate acyltransferase converts LPA into phosphatidic acid (PA or 1,2-diacyl-sn-glycerol 3-phosphate) by esterifying an acyl-group to the sn-2 position of the glycerol backbone. PA is then transferred to the inner mitochondrial membrane to continue cardiolipin synthesis. Fourth, magnesium-dependent phosphatidate cytidylyltransferase catalyzes the conversion of PA into CDP-diacylglycerol. Fifth, CDP-diacylglycerol--glycerol-3-phosphate 3-phosphatidyltransferase synthesizes phosphatidylglycerophosphate (PGP). Sixth, phosphatidylglycerophosphatase and protein-tyrosine phosphatase dephosphorylates PGP to form phosphatidylglycerol (PG). Last, cardiolipin synthase catalyzes the synthesis of cardiolipin by transferring a phosphatidyl group from a second CDP-diacylglycerol to PG. It requires a divalent metal cation cofactor.

References
PMID 15057822, PMID 22673903, PMID 15489334, PMID 15632090